Nitrogen metabolism in Staphylococcus saprophyticus
Subsystem of 29385.324 (emmamglass/PATHGENN), a genome-scale metabolic model of Staphylococcus saprophyticus. It holds 6 reactions and 9 genes.
The model file names no subsystems; reactions are grouped by the subsystem or pathway that their identifiers have in BiGG, VMH, KEGG or MetaCyc, so a group may be only a fragment of its pathway.
Gene identifiers with a prefix, such as ssp:SSP1569, appear to be sequence matches in KEGG and can belong to other species.

1. ATP:carbamate phosphotransferase (rxn01016_c), EC 2.7.2.2
   Carbamate + ATP ⇌ ADP + Carbamoylphosphate  (cytosol)
   Genes: haxi:HAALTHF_04080n or ssp:SSP1569 or ssp:SSP1570

2. ethylnitronate:oxygen 2-oxidoreductase (nitrite-forming) (rxn14250_c), EC 1.13.12.16
   Ethylnitronate + O2 + H+ + FMNH2 ⇌ H2O + FMN + Acetaldehyde + Nitrite  (cytosol)
   Genes: abut:Ami103574_14870 or ssp:SSP1854

3. ammonium-hydroxide:NADP+ oxidoreductase (rxn14028_c), EC 1.7.1.4
   Nitrite + 3 NADH + 4 H+ → NH4OH + H2O + 3 NAD  (cytosol)
   Genes: tma:TM0754 or psyt:DSAG12_01131

4. Nitrite:ferredoxin oxidoreductase (rxn05894_c), EC 1.7.7.2
   H2O + Nitrite + 2 Oxidizedferredoxin ⇌ Nitrate + 3 H+ + 2 Reducedferredoxin  (cytosol)
   Genes: beo:BEH_01170

5. reduced ferredoxin:dinitrogen oxidoreductase (ATP-hydrolysing) (rxn06874_c), EC 1.18.6.1
   N2 + 16 H2O + 16 ATP + 8 Reducedferredoxin ⇌ H2 + 16 ADP + 16 Phosphate + 2 NH3 + 6 H+ + 8 Oxidizedferredoxin  (cytosol)
   Genes: metf:CFE53_03355

6. Nitrite Reductase (Nad(P)H) (rxn00569_c), EC 1.7.1.4
   2 H2O + 3 NADP + NH3 → 3 NADPH + 4 H+ + Nitrite  (cytosol)

Genes: haxi:HAALTHF_04080n, ssp:SSP1569, ssp:SSP1570, tma:TM0754, psyt:DSAG12_01131, abut:Ami103574_14870, ssp:SSP1854, beo:BEH_01170, metf:CFE53_03355